# Cardiolipin Biosynthesis CL(i-13:0/i-14:0/i-21:0/i-19:0) (SMP0057821, PW058746)

Organism: Homo sapiens
Category: Metabolite Pathway / Disease

## Reactions
1. NADH + Dihydroxyacetone phosphate + Hydrogen Ion => NAD + Glycerol 3-phosphate; catalyst: Glycerol-3-phosphate dehydrogenase [NAD(+)], cytoplasmic (GPD1)
2. Isotridecanoyl-CoA + Glycerol 3-phosphate => Coenzyme A + LPA(i-13:0/0:0); catalyst: Glycerol-3-phosphate acyltransferase 1, mitochondrial (GPAM)
3. LPA(i-13:0/0:0) + Isotetradecanoyl-CoA => Coenzyme A + PA(i-13:0/i-14:0); catalyst: 1-acyl-sn-glycerol-3-phosphate acyltransferase epsilon (AGPAT5)
4. Cytidine triphosphate + PA(i-13:0/i-14:0) => CDP-DG(i-13:0/i-14:0) + Pyrophosphate; catalyst: Phosphatidate cytidylyltransferase 2 (CDS2); EC 2.7.7.41
5. CDP-DG(i-13:0/i-14:0) + Glycerol 3-phosphate => Cytidine monophosphate + PGP(i-13:0/i-14:0); catalyst: CDP-diacylglycerol--glycerol-3-phosphate 3-phosphatidyltransferase, mitochondrial (PGS1); EC 2.7.8.5
6. Water + PGP(i-13:0/i-14:0) => Phosphate + PG(i-13:0/i-14:0); catalyst: Phosphatidylglycerophosphatase and protein-tyrosine phosphatase 1 (PTPMT1)
7. PG(i-13:0/i-14:0) + CDP-DG(i-21:0/i-19:0) => Cytidine monophosphate + CL(i-13:0/i-14:0/i-21:0/i-19:0); catalyst: Cardiolipin synthase (CRLS1)

## Linked pathways
Glycolysis via Dihydroxyacetone phosphate

## Proteins
Phosphatidate cytidylyltransferase 2 (CDS2, O95674); Cardiolipin synthase (CRLS1, Q9UJA2); CDP-diacylglycerol--glycerol-3-phosphate 3-phosphatidyltransferase, mitochondrial (PGS1, Q32NB8); Glycerol-3-phosphate acyltransferase 1, mitochondrial (GPAM, Q9HCL2); Glycerol-3-phosphate dehydrogenase [NAD(+)], cytoplasmic (GPD1, P21695); Phosphatidylglycerophosphatase and protein-tyrosine phosphatase 1 (PTPMT1, Q8WUK0); 1-acyl-sn-glycerol-3-phosphate acyltransferase epsilon (AGPAT5, Q9NUQ2)

## Metabolites
CDP-DG(i-13:0/i-14:0); CDP-DG(i-21:0/i-19:0); CL(i-13:0/i-14:0/i-21:0/i-19:0); Coenzyme A; Cytidine monophosphate; Cytidine triphosphate; Dihydroxyacetone phosphate; Glycerol 3-phosphate; Hydrogen Ion; Isotetradecanoyl-CoA; Isotridecanoyl-CoA; LPA(i-13:0/0:0); NAD; NADH; PA(i-13:0/i-14:0); PG(i-13:0/i-14:0); PGP(i-13:0/i-14:0); Phosphate; Pyrophosphate; Water

## Summary
Cardiolipin (CL) is an important component of the inner mitochondrial membrane where it constitutes about 20% of the total lipid composition. It is essential for the optimal function of numerous enzymes that are involved in mitochondrial energy metabolism. (Wikipedia) Cardiolipin biosynthesis occurs mainly in the mitochondria, but there also exists an alternative synthesis route for CDP-diacylglycerol that takes place in the endoplasmic reticulum. This second route may supplement this pathway. All membrane-localized enzymes are coloured dark green in the image. First, dihydroxyacetone phosphate (or glycerone phosphate) from glycolysis is used by the cytosolic enzyme glycerol-3-phosphate dehydrogenase [NAD(+)] to synthesize sn-glycerol 3-phosphate. Second, the mitochondrial outer membrane enzyme glycerol-3-phosphate acyltransferase esterifies an acyl-group to the sn-1 position of sn-glycerol 3-phosphate to form 1-acyl-sn-glycerol 3-phosphate (lysophosphatidic acid or LPA). Third, the enzyme 1-acyl-sn-glycerol-3-phosphate acyltransferase converts LPA into phosphatidic acid (PA or 1,2-diacyl-sn-glycerol 3-phosphate) by esterifying an acyl-group to the sn-2 position of the glycerol backbone. PA is then transferred to the inner mitochondrial membrane to continue cardiolipin synthesis. Fourth, magnesium-dependent phosphatidate cytidylyltransferase catalyzes the conversion of PA into CDP-diacylglycerol. Fifth, CDP-diacylglycerol--glycerol-3-phosphate 3-phosphatidyltransferase synthesizes phosphatidylglycerophosphate (PGP). Sixth, phosphatidylglycerophosphatase and protein-tyrosine phosphatase dephosphorylates PGP to form phosphatidylglycerol (PG). Last, cardiolipin synthase catalyzes the synthesis of cardiolipin by transferring a phosphatidyl group from a second CDP-diacylglycerol to PG. It requires a divalent metal cation cofactor. Newly synthesized cardiolipins undergo remodeling, a process carried out by the enzyme tafazzin. A mutated tafazzin gene disrupts this post-synthetic remodeling and causes Barth syndrome (BTHS), an X-linked human disease (PMID: 16973164). BTHS patients seem to lack acyl specificity and consequently, many potential cardiolipin species can exist (PMID: 16226238).

## References
PMID 16678169, PMID 21173190, PMID 22409430, PMID 18238778, PMID 16460752, PMID 24549054, PMID 7772607, PMID 14702039, PMID 17974005